One subsystem of EMBL GEMs Barnesiella intestinihominis YIT 11860, a genome-scale metabolic model of Barnesiella intestinihominis YIT 11860: 3 reactions and 3 genes.
The model file names no subsystems; reactions are grouped by the subsystem or pathway that their identifiers have in BiGG, VMH, KEGG or MetaCyc, so a group may be only a fragment of its pathway.

- DCMP + H+ + H2O <-> DUMP + Ammonium in the cytosol. DCMP deaminase (EC 3.5.4.12), encoded by HMPREF9448_RS08675 [WP_008862230_1].
- Cytidine + ITP -> CMP + H+ + IDP in the cytosol. ITP:cytidine 5'-phosphotransferase (EC 2.7.1.48), encoded by udk [WP_008862466_1].
- ITP + Uridine -> H+ + IDP + UMP in the cytosol. Uridine kinase (ITP:Uridine) (EC 2.7.1.48), encoded by udk [WP_008862466_1] or HMPREF9448_RS13125 [WP_008863061_1].

Subsystem: Pyrimidine metabolism